# Ribosome - Francisella tularensis subsp. tularensis NE061598
KEGG pathway ftr03010
Organism: Francisella tularensis subsp. tularensis NE061598 (Prokaryotes > Bacteria > other Gammaproteobacteria > Francisella)
The steps and any description are KEGG's general ones. This genome's genes are matched to them by orthology.
Class: Genetic Information Processing > Translation

[Genes]
- NE061598_r10606: 16S ribosomal RNA [K01977]
- NE061598_r10608: 16S ribosomal RNA [K01977]
- NE061598_r10610: 16S ribosomal RNA [K01977]
- NE061598_r10612: 23S ribosomal RNA [K01980]
- NE061598_r10614: 23S ribosomal RNA [K01980]
- NE061598_r10616: 23S ribosomal RNA [K01980]
- NE061598_r10598: 5S ribosomal RNA [K01985]
- NE061598_r10600: 5S ribosomal RNA [K01985]
- NE061598_r10602: 5S ribosomal RNA [K01985]
- NE061598_r10604: 5S ribosomal RNA [K01985]
- rpsA (NE061598_01045): 30S ribosomal protein S1 [K02945]
- rpsB (NE061598_01755): 30S ribosomal protein S2 [K02967]
- rpsC (NE061598_01845): 30S ribosomal protein S3 [K02982]
- rpsD (NE061598_01935): 30S ribosomal protein S4 [K02986]
- rpsE (NE061598_01900): 30S ribosomal protein S5 [K02988]
- rpsF (NE061598_06090): 30S ribosomal protein S6 [K02990]
- NE061598_01800: 30S ribosomal protein S7 [K02992]
- rpsH (NE061598_01885): 30S ribosomal protein S8 [K02994]
- rpsI (NE061598_07365): 30S ribosomal protein S9 [K02996]
- rpsJ (NE061598_01810): 30S ribosomal protein S10 [K02946]
- NE061598_01930: 30S ribosomal protein S11 [K02948]
- rpsL (NE061598_01795): 30S ribosomal protein S12 [K02950]
- rpsM (NE061598_01925): 30S ribosomal protein S13 [K02952]
- rpsN (NE061598_01880): 30S ribosomal protein S14 [K02954]
- rpsO (NE061598_03985): 30S ribosomal protein S15 [K02956]
- rpsP (NE061598_00855): 30S ribosomal protein S16 [K02959]
- rpsQ (NE061598_01860): 30S ribosomal protein S17 [K02961]
- rpsR (NE061598_06085): 30S ribosomal protein S18 [K02963]
- rpsS (NE061598_01835): 30S ribosomal protein S19 [K02965]
- rpsT (NE061598_09460): 30S ribosomal protein S20 [K02968]
- rpsU (NE061598_02180): 30S ribosomal protein S21 [K02970]
- rpsU (NE061598_04325): 30S ribosomal protein S21 [K02970]
- rpsU (NE061598_05955): 30S ribosomal protein S21 [K02970]
- rplA (NE061598_00805): 50S ribosomal protein L1 [K02863]
- rplB (NE061598_01830): 50S ribosomal protein L2 [K02886]
- rplC (NE061598_01815): 50S ribosomal protein L3 [K02906]
- rplD (NE061598_01820): 50S ribosomal protein L4 [K02926]
- rplE (NE061598_01875): 50S ribosomal protein L5 [K02931]
- rplF (NE061598_01890): 50S ribosomal protein L6 [K02933]
- rplI (NE061598_06080): 50S ribosomal protein L9 [K02939]
- rplJ (NE061598_00810): 50S ribosomal protein L10 [K02864]
- rplK (NE061598_00800): 50S ribosomal protein L11 [K02867]
- rplL (NE061598_00815): 50S ribosomal protein L7/L12 [K02935]
- rplM (NE061598_07360): 50S ribosomal protein L13 [K02871]
- rplN (NE061598_01865): 50S ribosomal protein L14 [K02874]
- rplO (NE061598_01910): 50S ribosomal protein L15 [K02876]
- rplP (NE061598_01850): 50S ribosomal protein L16 [K02878]
- rplQ (NE061598_01945): 50S ribosomal protein L17 [K02879]
- rplR (NE061598_01895): 50S ribosomal protein L18 [K02881]
- rplS (NE061598_00870): 50S ribosomal protein L19 [K02884]
- rplT (NE061598_04690): 50S ribosomal protein L20 [K02887]
- rplU (NE061598_04440): 50S ribosomal protein L21 [K02888]
- rplV (NE061598_01840): 50S ribosomal protein L22 [K02890]
- rplW (NE061598_01825): 50S ribosomal protein L23 [K02892]
- rplX (NE061598_01870): 50S ribosomal protein L24 [K02895]
- NE061598_03860: 50S ribosomal protein L25 [K02897]
- rpmA (NE061598_04445): 50S ribosomal protein L27 [K02899]
- rpmB (NE061598_09010): 50S ribosomal protein L28 [K02902]
- NE061598_01855: 50S ribosomal protein L29 [K02904]
- rpmD (NE061598_01905): 50S ribosomal protein L30 [K02907]
- rpmE (NE061598_02035): 50S ribosomal protein L31 [K02909]
- rpmF (NE061598_07605): 50S ribosomal protein L32 [K02911]
- rpmG (NE061598_09015): 50S ribosomal protein L33 [K02913]
- rpmH (NE061598_01345): 50S ribosomal protein L34 [K02914]
- NE061598_04685: ribosomal protein L35 [K02916]
- NE061598_01920: hypothetical protein [K02919]
